Glyoxylate and dicarboxylate metabolism in Enterococcus faecalis MMH594
Subsystem of AGORA2 Enterococcus faecalis MMH594, a genome-scale metabolic model of Enterococcus faecalis MMH594, version 2.01. It holds 7 reactions and 8 genes.

- 2-Hydroxy-3-oxoadipate + CO2 <=> 2-Oxoglutarate + glyoxylate + H+ in the cytosol. 2-Hydroxy-3-oxoadipate glyoxylate-lyase (carboxylating), encoded by EFMMH594_RS07735.
- 3-Ethylmalate + CoA + H+ <=> Butanoyl-CoA + glyoxylate + H2O in the cytosol. 3-Ethylmalate glyoxylate-lyase (CoA-butanoylating), encoded by WP_002379209.1.
- glyoxylate + H2O + NAD+ => 2 H+ + NADH + oxalate(2-) in the cytosol. Glyoxylate Oxidase, encoded by WP_002357511.1 or WP_002379222.1. MetaNetX MNXR100304.
- CO2 + glycolaldehyde => H+ + 3-hydroxypyruvate in the cytosol. Glycoaldehyde:CO2 ligase (EC 4.1.1.40), encoded by EFMMH594_RS08245. MetaNetX MNXR3013.
- 2-phosphonatoglycolate(3-) + H2O => glycolate + phosphate in the cytosol. Phosphoglycolate Phosphatase (EC 3.1.3.18), encoded by EFMMH594_RS10595. MetaNetX MNXR4193.
- 2-Hydroxy-3-oxopropanoate + H+ + NADH => D-glycerate + NAD+ in the cytosol. tartronate semialdehyde reductase irreversible, encoded by (WP_002356274.1 or EFMMH594_RS09210) or (WP_002356274.1 or EFMMH594_RS09210).
- 2-Hydroxy-3-oxopropanoate + H+ + NADPH <=> D-glycerate + NADP+ in the cytosol. tartronate semialdehyde reductase, NADP (EC 1.1.1.60), encoded by (EFMMH594_RS09210 or WP_002356274.1) or (EFMMH594_RS09210 or WP_002356274.1). MetaNetX MNXR6034.